# Cardiolipin Biosynthesis CL(20:4(5Z,8Z,11Z,14Z)/20:4(5Z,8Z,11Z,14Z)/18:4(6Z,9Z,12Z,15Z)/22:5(7Z,10Z,13Z,16Z,19Z)) (SMP0250593)

Organism: Homo sapiens
Category: Metabolite Pathway / Metabolic

## Reactions among these elements
1. Dihydroxyacetone phosphate + NADH => Glycerol 3-phosphate + NAD; enzyme: Glycerol-3-phosphate dehydrogenase [NAD(+)], cytoplasmic (GPD1)
2. Arachidonyl-CoA + Glycerol 3-phosphate => Coenzyme A + LysoPA(20:4(5Z,8Z,11Z,14Z)/0:0); enzyme: Glycerol-3-phosphate acyltransferase (GPAM)
3. LysoPA(20:4(5Z,8Z,11Z,14Z)/0:0) + Arachidonyl-CoA => PA(20:4(5Z,8Z,11Z,14Z)/20:4(5Z,8Z,11Z,14Z)) + Coenzyme A; enzyme: 1-Acyl-sn-glycerol-3-phosphate acyltransferase epsilon (AGPAT5)
4. Cytidine triphosphate + PA(20:4(5Z,8Z,11Z,14Z)/20:4(5Z,8Z,11Z,14Z)) => Pyrophosphate + CDP-DG(20:4(5Z,8Z,11Z,14Z)/20:4(5Z,8Z,11Z,14Z)); enzyme: Phosphatidate cytidylyltransferase 2 (CDS2)
5. CDP-DG(20:4(5Z,8Z,11Z,14Z)/20:4(5Z,8Z,11Z,14Z)) + Glycerol 3-phosphate => PGP(20:4(5Z,8Z,11Z,14Z)/20:4(5Z,8Z,11Z,14Z)) + Cytidine monophosphate; enzyme: CDP-diacylglycerol--glycerol-3-phosphate 3-phosphatidyltransferase, mitochondrial (PGS1)

## Proteins
Glycerol-3-phosphate dehydrogenase [NAD(+)], cytoplasmic (GPD1, P21695); 1-Acyl-sn-glycerol-3-phosphate acyltransferase epsilon (AGPAT5, Q9NUQ2); Phosphatidate cytidylyltransferase 2 (CDS2, O95674); CDP-diacylglycerol--glycerol-3-phosphate 3-phosphatidyltransferase, mitochondrial (PGS1, Q32NB8); Phosphatidylglycerophosphatase and protein-tyrosine phosphatase 1 (PTPMT1, Q8WUK0); Cardiolipin synthase (CRLS1, Q9UJA2); Glycerol-3-phosphate acyltransferase

## Genes in the diagram
GPAM

## Metabolites
Arachidonyl-CoA; CDP-DG(20:4(5Z,8Z,11Z,14Z)/20:4(5Z,8Z,11Z,14Z)); Coenzyme A; Cytidine monophosphate; Cytidine triphosphate; Dihydroxyacetone phosphate; Glycerol 3-phosphate; Hydrogen Ion; LysoPA(20:4(5Z,8Z,11Z,14Z)/0:0); NAD; NADH; PA(20:4(5Z,8Z,11Z,14Z)/20:4(5Z,8Z,11Z,14Z)); PG(16:0/16:0); PGP(20:4(5Z,8Z,11Z,14Z)/20:4(5Z,8Z,11Z,14Z)); Phosphate; Pyrophosphate; Water

## Description
Cardiolipin (CL) is an important component of the inner mitochondrial membrane where it constitutes about 20% of the total lipid composition. It is essential for the optimal function of numerous enzymes that are involved in mitochondrial energy metabolism (Wikipedia). Cardiolipin biosynthesis occurs mainly in the mitochondria, but there also exists an alternative synthesis route for CDP-diacylglycerol that takes place in the endoplasmic reticulum. This second route may supplement this pathway. All membrane-localized enzymes are coloured dark green in the image. First, dihydroxyacetone phosphate (or glycerone phosphate) from glycolysis is used by the cytosolic enzyme glycerol-3-phosphate dehydrogenase [NAD(+)] to synthesize sn-glycerol 3-phosphate. Second, the mitochondrial outer membrane enzyme glycerol-3-phosphate acyltransferase esterifies an acyl-group to the sn-1 position of sn-glycerol 3-phosphate to form 1-acyl-sn-glycerol 3-phosphate (lysophosphatidic acid or LPA). Third, the enzyme 1-acyl-sn-glycerol-3-phosphate acyltransferase converts LPA into phosphatidic acid (PA or 1,2-diacyl-sn-glycerol 3-phosphate) by esterifying an acyl-group to the sn-2 position of the glycerol backbone. PA is then transferred to the inner mitochondrial membrane to continue cardiolipin synthesis. Fourth, magnesium-dependent phosphatidate cytidylyltransferase catalyzes the conversion of PA into CDP-diacylglycerol. Fifth, CDP-diacylglycerol--glycerol-3-phosphate 3-phosphatidyltransferase synthesizes phosphatidylglycerophosphate (PGP). Sixth, phosphatidylglycerophosphatase and protein-tyrosine phosphatase dephosphorylates PGP to form phosphatidylglycerol (PG). Last, cardiolipin synthase catalyzes the synthesis of cardiolipin by transferring a phosphatidyl group from a second CDP-diacylglycerol to PG. It requires a divalent metal cation cofactor.

## References
PMID 16678169, PMID 21173190, PMID 22409430, PMID 16460752, PMID 24549054, PMID 7772607, PMID 14702039, PMID 17974005